Alanine, aspartate and glutamate metabolism in Yarrowia lipolytica CLIB122
Subsystem of matlab_r5 (LabFisUFV/lista-GEM), a genome-scale metabolic model of Yarrowia lipolytica CLIB122. It holds 30 reactions and 21 genes.

1. 1-pyrroline-5-carboxylate dehydrogenase (r_0012), EC 1.2.1.88
   1-pyrroline-5-carboxylate + 2 H2O + NAD <-> H+ + L-glutamate + NADH  (mitochondrion)
   Genes: YALI0B09647g
   Note: Reaction included due to orthology and bidirectional BLAST with S. cerevisiae gene, added by getModelFromHomology

2. aspartate transaminase (r_0217), EC 2.6.1.1
   L-glutamate + oxaloacetate -> 2-oxoglutarate + L-aspartate  (mitochondrion)
   Genes: YALI0B02178g or YALI0F29337g
   Note: Reaction included due to orthology with S. cerevisiae gene

3. L-alanine transaminase (r_0674), EC 2.6.1.2
   2-oxoglutarate + L-alanine <-> L-glutamate + pyruvate  (mitochondrion)
   Genes: YALI0D06325g
   Note: Reaction included due to orthology and bidirectional BLAST with S. cerevisiae gene, added by getModelFromHomology

4. L-erythro-4-hydroxyglutamate:2-oxoglutarate aminotransferase (r_0682), EC 2.6.1.1
   2-oxoglutarate + erythro-4-hydroxy-L-glutamic acid -> L-glutamate + 4-hydroxy-2-oxoglutarate  (mitochondrion)
   Genes: YALI0B02178g or YALI0F29337g
   Note: Reaction included due to orthology with S. cerevisiae gene

5. adenylosuccinate lyase (AICAR) (r_0151), EC 4.3.2.2
   5'-phosphoribosyl-4-(N-succinocarboxamide)-5-aminoimidazole -> AICAR + fumarate  (cytoplasm)
   Genes: YALI0B17402g
   Note: Reaction included due to orthology and bidirectional BLAST with S. cerevisiae gene, added by getModelFromHomology

6. adenylosuccinate lyase (r_0152), EC 4.3.2.2
   adenylo-succinate <-> AMP + fumarate  (cytoplasm)
   Genes: YALI0B17402g
   Note: Reaction included due to orthology and bidirectional BLAST with S. cerevisiae gene, added by getModelFromHomology

7. argininosuccinate lyase (r_0207), EC 4.3.2.1
   (N(omega)-L-arginino)succinic acid <-> fumarate + L-arginine  (cytoplasm)
   Genes: YALI0D26367g
   Note: Reaction included due to orthology and bidirectional BLAST with S. cerevisiae gene, added by getModelFromHomology

8. alanine glyoxylate aminotransferase (r_0156), EC 2.6.1.44
   glyoxylate + L-alanine -> L-glycine + pyruvate  (cytoplasm)
   Genes: YALI0E16643g
   Note: Reaction included due to bidirectional BLAST with S. cerevisiae gene, added by getModelFromHomology

9. L-1-pyrroline-3-hydroxy-5-carboxylate dehydrogenase (r_0672), EC 1.2.1.88
   1-pyrroline-3-hydroxy-5-carboxylic acid + 2 H2O + NAD <-> erythro-4-hydroxy-L-glutamic acid + H+ + NADH  (mitochondrion)
   Genes: YALI0B09647g
   Note: Reaction included due to orthology and bidirectional BLAST with S. cerevisiae gene, added by getModelFromHomology

10. L-4-hydroxyglutamate semialdehyde dehydrogenase (r_0673), EC 1.2.1.88
   H2O + L-4-hydroxyglutamic semialdehyde + NAD <-> erythro-4-hydroxy-L-glutamic acid + 2 H+ + NADH  (mitochondrion)
   Genes: YALI0B09647g
   Note: Reaction included due to orthology and bidirectional BLAST with S. cerevisiae gene, added by getModelFromHomology

11. 4-aminobutyrate transaminase (r_0068), EC 2.6.1.19
   2-oxoglutarate + gamma-aminobutyrate -> L-glutamate + succinic semialdehyde  (cytoplasm)
   Genes: YALI0E18238g
   Note: Reaction included due to bidirectional BLAST with S. cerevisiae gene, added by getModelFromHomology

12. aspartate transaminase (r_0216), EC 2.6.1.1
   2-oxoglutarate + L-aspartate <-> L-glutamate + oxaloacetate  (cytoplasm)
   Genes: YALI0B02178g or YALI0F29337g
   Note: Reaction included due to bidirectional BLAST with S. cerevisiae gene, added by getModelFromHomology

13. glutamate decarboxylase (r_0469), EC 4.1.1.15
   H+ + L-glutamate -> CO2 + gamma-aminobutyrate  (cytoplasm)
   Genes: YALI0F08415g
   Note: Reaction included due to orthology and bidirectional BLAST with S. cerevisiae gene, added by getModelFromHomology

14. glutamate dehydrogenase (NAD) (r_0470), EC 1.4.1.2
   H2O + L-glutamate + NAD -> 2-oxoglutarate + ammonium + H+ + NADH  (cytoplasm)
   Genes: YALI0E09603g
   Note: Reaction included due to orthology and bidirectional BLAST with S. cerevisiae gene, added by getModelFromHomology

15. glutamate dehydrogenase (NADP) (r_0471), EC 1.4.1.4
   2-oxoglutarate + ammonium + H+ + NADPH -> H2O + L-glutamate + NADP(+)  (cytoplasm)
   Genes: YALI0F17820g
   Note: Reaction included due to orthology and bidirectional BLAST with S. cerevisiae gene, added by getModelFromHomology

16. glutamine synthetase (r_0476), EC 6.3.1.2
   ammonium + ATP + L-glutamate -> ADP + H+ + L-glutamine + phosphate  (cytoplasm)
   Genes: YALI0F00506g
   Note: Reaction included due to bidirectional BLAST with S. cerevisiae gene, added by getModelFromHomology

17. asparagine synthase (glutamine-hydrolysing) (r_0211), EC 6.3.5.4
   ATP + H2O + L-aspartate + L-glutamine -> AMP + diphosphate + H+ + L-asparagine + L-glutamate  (cytoplasm)
   Genes: YALI0A13387g
   Note: Reaction included due to orthology and bidirectional BLAST with S. cerevisiae gene, added by getModelFromHomology

18. L-asparaginase (r_0679), EC 3.5.1.1
   H2O + L-asparagine <-> ammonium + L-aspartate  (cytoplasm)
   Note: Added via addRxnsGenesMets()

19. adenylosuccinate synthase (r_0153), EC 6.3.4.4
   GTP + IMP + L-aspartate -> adenylo-succinate + GDP + 2 H+ + phosphate  (cytoplasm)
   Genes: YALI0E28963g
   Note: Reaction included due to orthology and bidirectional BLAST with S. cerevisiae gene, added by getModelFromHomology

20. argininosuccinate synthase (r_0208), EC 6.3.4.5
   ATP + L-aspartate + L-citrulline <-> (N(omega)-L-arginino)succinic acid + AMP + diphosphate + H+  (cytoplasm)
   Note: Identified by MENECO to produce biomass components

21. aspartate carbamoyltransferase (r_0214), EC 2.1.3.2, 6.3.5.5
   carbamoyl phosphate + L-aspartate -> H+ + N-carbamoyl-L-aspartate + phosphate  (cytoplasm)
   Genes: YALI0C23969g or YALI0D07370g or YALI0E09493g
   Note: Reaction included due to bidirectional BLAST with S. cerevisiae gene, added by getModelFromHomology

22. carbamoyl-phosphate synthase (glutamine-hydrolysing) (r_0250), EC 2.1.3.2, 6.3.5.5
   2 ATP + bicarbonate + H2O + L-glutamine -> 2 ADP + carbamoyl phosphate + 2 H+ + L-glutamate + phosphate  (cytoplasm)
   Genes: YALI0E09493g or (YALI0C23969g and YALI0D07370g)
   Note: Reaction included due to orthology and bidirectional BLAST with S. cerevisiae gene, added by getModelFromHomology, manual curated grRules

23. glutamate synthase (NADH2) (r_0472), EC 1.4.1.14
   2-oxoglutarate + H+ + L-glutamine + NADH -> 2 L-glutamate + NAD  (cytoplasm)
   Genes: YALI0B19998g
   Note: Reaction included due to orthology and bidirectional BLAST with S. cerevisiae gene, added by getModelFromHomology

24. glutamine-fructose-6-phosphate transaminase (r_0477), EC 2.6.1.16
   D-fructose 6-phosphate + L-glutamine -> alpha-D-glucosamine 6-phosphate + L-glutamate  (cytoplasm)
   Genes: YALI0B21428g
   Note: Reaction included due to orthology and bidirectional BLAST with S. cerevisiae gene, added by getModelFromHomology

25. phosphoribosylpyrophosphate amidotransferase (r_0915), EC 2.4.2.14
   H2O + L-glutamine + PRPP -> 5-phosphoribosylamine + diphosphate + L-glutamate  (cytoplasm)
   Genes: YALI0B15304g
   Note: Reaction included due to orthology and bidirectional BLAST with S. cerevisiae gene, added by getModelFromHomology

26. succinate-semialdehyde dehydrogenase (NADP) (r_1023), EC 1.2.1.16
   H2O + NADP(+) + succinic semialdehyde -> 2 H+ + NADPH + succinate  (cytoplasm)
   Genes: YALI0F26191g
   Note: Reaction included due to bidirectional BLAST with S. cerevisiae gene, added by getModelFromHomology

27. L-erythro-4-hydroxyglutamate:2-oxoglutarate aminotransferase (r_0681), EC 2.6.1.1
   2-oxoglutarate + erythro-4-hydroxy-L-glutamic acid -> L-glutamate + 4-hydroxy-2-oxoglutarate  (cytoplasm)
   Genes: YALI0B02178g or YALI0F29337g
   Note: Reaction included due to bidirectional BLAST with S. cerevisiae gene, added by getModelFromHomology

28. aspartate transaminase (r_0218), EC 2.6.1.1
   2-oxoglutarate + L-aspartate <-> L-glutamate + oxaloacetate  (peroxisome)
   Genes: YALI0B02178g or YALI0F29337g
   Note: Reaction included due to bidirectional BLAST with S. cerevisiae gene, added by getModelFromHomology

29. tyrosine transaminase (r_1065), EC 2.6.1.1
   3-(4-hydroxyphenyl)pyruvate + L-glutamate -> 2-oxoglutarate + L-tyrosine  (peroxisome)
   Genes: YALI0B02178g or YALI0F29337g
   Note: Reaction included due to bidirectional BLAST with S. cerevisiae gene, added by getModelFromHomology

30. L-erythro-4-hydroxyglutamate:2-oxoglutarate aminotransferase (r_0683), EC 2.6.1.1
   2-oxoglutarate + erythro-4-hydroxy-L-glutamic acid -> 4-hydroxy-2-oxoglutarate + L-glutamate  (peroxisome)
   Genes: YALI0B02178g or YALI0F29337g
   Note: Reaction included due to bidirectional BLAST with S. cerevisiae gene, added by getModelFromHomology

Genes: YALI0B09647g, YALI0E18238g, YALI0B17402g, YALI0E28963g, YALI0E16643g, YALI0D26367g, YALI0A13387g, YALI0C23969g, YALI0D07370g, YALI0E09493g, YALI0B02178g, YALI0F29337g, YALI0F08415g, YALI0E09603g, YALI0F17820g, YALI0B19998g, YALI0F00506g, YALI0B21428g, YALI0D06325g, YALI0B15304g, YALI0F26191g